One subsystem of Lactobacillus paraplantarum strain CRL 1905 (Tjmoutinho/Lactobacillus), a genome-scale metabolic model of Lactiplantibacillus paraplantarum: 15 reactions and 24 genes.
The model file names no subsystems; reactions are grouped by the subsystem or pathway that their identifiers have in BiGG, VMH, KEGG or MetaCyc, so a group may be only a fragment of its pathway.

1. ATP:oxaloacetate carboxy-lyase (transphosphorylating;phosphoenolpyruvate-forming), EC 4.1.1.49
   ATP + Oxaloacetate -> ADP + CO2 + Phosphoenolpyruvate  (cytosol)
   Genes: 60520_._4_._peg_._1525

2. ITP:oxaloacetate carboxy-lyase (adding ITP; phosphoenolpyruvate-forming), EC 4.1.1.32
   Oxaloacetate + ITP <-> CO2 + Phosphoenolpyruvate + IDP  (cytosol)
   Genes: 60520_._4_._peg_._1329

3. Salicin 6-phosphate glucohydrolase, EC 3.2.1.86
   H2O + Salicin-6P -> beta-D-Glucose 6-phosphate + Saligenin  (cytosol)
   Genes: (60520_._4_._peg_._1030 or 60520_._4_._peg_._1033 or 60520_._4_._peg_._1034 or 60520_._4_._peg_._1715 or 60520_._4_._peg_._541 or 60520_._4_._peg_._913) or (60520_._4_._peg_._1030 or 60520_._4_._peg_._1033 or 60520_._4_._peg_._1034 or 60520_._4_._peg_._1715 or 60520_._4_._peg_._541 or 60520_._4_._peg_._913)

4. ATP:beta-D-glucose 6-phosphotransferase, EC 2.7.1.1, 2.7.1.2
   ATP + beta-D-Glucose <-> ADP + H+ + beta-D-Glucose 6-phosphate  (cytosol)
   Genes: 60520_._4_._peg_._1361

5. GTP:oxaloacetate carboxy-lyase (adding GTP;phosphoenolpyruvate-forming), EC 4.1.1.32
   Oxaloacetate + GTP -> CO2 + GDP + Phosphoenolpyruvate  (cytosol)
   Genes: 60520_._4_._peg_._1329

6. (S)-Lactate:NAD+ oxidoreductase, EC 1.1.1.27
   NAD + L-Lactate <-> NADH + Pyruvate + H+  (cytosol)
   Genes: (60520_._4_._peg_._727 or 60520_._4_._peg_._839 or 60520_._4_._peg_._991) or (60520_._4_._peg_._727 or 60520_._4_._peg_._839 or 60520_._4_._peg_._991)

7. pyruvate:thiamin diphosphate acetaldehydetransferase (decarboxylating), EC 1.2.4.1, 2.2.1.6, 4.1.1.1
   Pyruvate + TPP + H+ -> CO2 + 2-Hydroxyethyl-ThPP  (cytosol)
   Genes: 60520_._4_._peg_._133 and 60520_._4_._peg_._134

8. 2-(alpha-Hydroxyethyl)thiamine diphosphate:lipoamide, EC 1.2.4.1
   Lipoamide + 2-Hydroxyethyl-ThPP <-> TPP + S-Acetyldihydrolipoamide  (cytosol)
   Genes: 60520_._4_._peg_._133 and 60520_._4_._peg_._134

9. acetyl-CoA:enzyme N6-(dihydrolipoyl)lysine S-acetyltransferase, EC 2.3.1.12
   Acetyl-CoA + Dihydrolipoamide <-> CoA + S-Acetyldihydrolipoamide  (cytosol)
   Genes: 60520_._4_._peg_._132

10. Arbutin 6-phosphate glucohydrolase, EC 3.2.1.86
   H2O + Arbutin-6P -> Quinol + beta-D-Glucose 6-phosphate  (cytosol)
   Genes: (60520_._4_._peg_._1030 or 60520_._4_._peg_._1033 or 60520_._4_._peg_._1034 or 60520_._4_._peg_._1715 or 60520_._4_._peg_._541 or 60520_._4_._peg_._913) or (60520_._4_._peg_._1030 or 60520_._4_._peg_._1033 or 60520_._4_._peg_._1034 or 60520_._4_._peg_._1715 or 60520_._4_._peg_._541 or 60520_._4_._peg_._913)

11. 2-Phospho-D-glycerate 2,3-phosphomutase, EC 5.4.2.1, 5.4.2.11, 5.4.2.12
   2-Phospho-D-glycerate <-> 3-Phosphoglycerate  (cytosol)
   Genes: 60520_._4_._peg_._571

12. Ethanol:NAD+ oxidoreductase, EC 1.1.1.1, 1.1.1.71
   NAD + Ethanol <-> NADH + H+ + Acetaldehyde  (cytosol)
   Genes: (60520_._4_._peg_._1592 or 60520_._4_._peg_._470 or 60520_._4_._peg_._57) or (60520_._4_._peg_._1592 or 60520_._4_._peg_._470 or 60520_._4_._peg_._57)

13. Acetaldehyde:NAD+ oxidoreductase, EC 1.2.1.3, 1.2.1.5
   H2O + NAD + Acetaldehyde -> NADH + Acetate + 2 H+  (cytosol)
   Genes: 60520_._4_._peg_._409

14. alpha-D-Glucose 1-phosphate 1,6-phosphomutase, EC 5.4.2.2, 5.4.2.5
   Glucose-1-phosphate <-> D-glucose-6-phosphate  (cytosol)
   Genes: 60520_._4_._peg_._395 or 60520_._4_._peg_._422

15. D-glucose 1-epimerase, EC 5.1.3.3
   D-Glucose <-> beta-D-Glucose  (cytosol)
   Genes: 60520_._4_._peg_._1007 or 60520_._4_._peg_._1497

Subsystem: Glycolysis / Gluconeogenesis